One subsystem of EMBL GEMs Vibrio mediterranei NBRC 15635, a genome-scale metabolic model of Vibrio mediterranei NBRC 15635: 53 reactions and 42 genes.
The model file names no subsystems; reactions are grouped by the subsystem or pathway that their identifiers have in BiGG, VMH, KEGG or MetaCyc, so a group may be only a fragment of its pathway.

1. KDO(2)-lipid IV A transport via ABC system (periplasm to extracellular)
   ATP [cytosol] + H2O [cytosol] + KDO(2)-lipid IV(A) [periplasm] => ADP [cytosol] + H+ [cytosol] + Phosphate [cytosol] + KDO(2)-lipid IV(A) [extracellular space]
   Genes: lptG and lptB and WP_038228895.1 and WP_038228897.1 and WP_062463484.1

2. 3-deoxy -D-manno-octulosonic -acid 8-phosphate synthase, EC 2.5.1.55
   D-Arabinose 5-phosphate + H2O + Phosphoenolpyruvate => 3-Deoxy-D-manno-octulosonate 8-phosphate + Phosphate  (cytosol)
   Genes: WP_062462686.1

3. 3-deoxy-manno-octulosonate-8-phosphatase, EC 3.1.3.45
   H2O + 3-Deoxy-D-manno-octulosonate 8-phosphate => 3-Deoxy-D-manno-2-octulosonate + Phosphate  (cytosol)
   Genes: WP_038228899.1

4. 3-deoxy-manno-octulosonate cytidylyltransferase, EC 2.7.7.38
   CTP + 3-Deoxy-D-manno-2-octulosonate => CMP-3-deoxy-D-manno-octulosonate + Diphosphate  (cytosol)
   Genes: WP_038229583.1

5. 3-deoxy-D-manno-octulosonic acid transferase, EC 2.4.99.12
   CMP-3-deoxy-D-manno-octulosonate + 2,3,2'3'-Tetrakis(beta-hydroxymyristoyl)-D-glucosaminyl-1,6-beta-D-glucosamine 1,4'-bisphosphate => CMP + H+ + KDO-lipid IV(A)  (cytosol)
   Genes: WP_062462389.1

6. 3-deoxy-D-manno-octulosonic acid transferase, EC 2.4.99.13
   CMP-3-deoxy-D-manno-octulosonate + KDO-lipid IV(A) => CMP + H+ + KDO(2)-lipid IV(A)  (cytosol)
   Genes: WP_062462389.1

7. Endotoxin Synthesis (lauroyl transferase), EC 2.3.1.241
   Dodecanoyl-ACP (n-C12:0ACP) + KDO(2)-lipid IV(A) => Acyl carrier protein + KDO(2)-lipid IV(A) with laurate  (cytosol)
   Genes: HOP38_RS00330

8. UDP-N-acetylglucosamine acyltransferase, EC 2.3.1.129
   (R)-3-Hydroxytetradecanoyl-[acyl-carrier protein] + UDP-N-acetyl-D-glucosamine <=> Acyl carrier protein + UDP-3-O-(3-hydroxytetradecanoyl)-N-acetylglucosamine  (cytosol)
   Genes: WP_038227893.1 or (acpP and WP_038227893.1)

9. UDP-3-O-acetylglucosamine deacetylase, EC 3.5.1.108
   H2O + UDP-3-O-(3-hydroxytetradecanoyl)-N-acetylglucosamine => Acetate + UDP-3-O-(3-hydroxytetradecanoyl)-D-glucosamine  (cytosol)
   Genes: lpxC

10. UDP-3-O-(3-hydroxymyristoyl)glucosamine acyltransferase, EC 2.3.1.191
   (R)-3-Hydroxytetradecanoyl-[acyl-carrier protein] + UDP-3-O-(3-hydroxytetradecanoyl)-D-glucosamine => Acyl carrier protein + H+ + UDP-2,3-bis(3-hydroxytetradecanoyl)glucosamine  (cytosol)
   Genes: lpxD

11. Lipid A disaccaride synthase, EC 2.4.1.182
   2,3-Bis(3-hydroxytetradecanoyl)-beta-D-glucosaminyl 1-phosphate + UDP-2,3-bis(3-hydroxytetradecanoyl)glucosamine => H+ + Lipid A Disaccharide + UDP  (cytosol)
   Genes: WP_062460760.1

12. Tetraacyldisaccharide 4'kinase, EC 2.7.1.130
   ATP + Lipid A Disaccharide => ADP + H+ + 2,3,2'3'-Tetrakis(beta-hydroxymyristoyl)-D-glucosaminyl-1,6-beta-D-glucosamine 1,4'-bisphosphate  (cytosol)
   Genes: WP_062462890.1

13. UDP-sugar hydrolase, EC 3.6.1.54
   H2O + UDP-2,3-bis(3-hydroxytetradecanoyl)glucosamine => 2 H+ + 2,3-Bis(3-hydroxytetradecanoyl)-beta-D-glucosaminyl 1-phosphate + UMP  (cytosol)
   Genes: ushA or WP_062457147.1

14. Endotoxin Synthesis (myristoyl transferase), EC 2.3.1.243
   KDO(2)-lipid IV(A) with laurate + Myristoyl-ACP (n-C14:0ACP) => Acyl carrier protein + KDO(2)-lipid (A)  (cytosol)
   Genes: lpxM

15. Heptosyltransferase I (LPS core synthesis), EC 2.4
   ADP-L-glycero-D-manno-heptose + KDO(2)-lipid (A) => ADP + H+ + Heptosyl-kdo2-lipidA  (cytosol)

16. Heptosyltransferase II (LPS core synthesis), EC 2
   ADP-L-glycero-D-manno-heptose + Heptosyl-kdo2-lipidA => ADP + H+ + Heptosyl-heptosyl-kdo2-lipidA  (cytosol)
   Genes: WP_062462403.1

17. Glucosyltransferase (LPS core synthesis) (glucosyl-(1->4Hep1)-heptosyl-(1->3)-heptosyl-(1->5)-kdo2-lipidA)
   Heptosyl-heptosyl-kdo2-lipidA + UDPglucose => H+ + UDP + Glucosyl-heptosyl-heptosyl-kdo2-lipidA  (cytosol)
   Genes: WP_062462564.1

18. Heptosyltransferase (LPS core synthesis) (heptosyl-(1->3Hep2)-glucosyl-(1->4Hep1)-heptosyl-(1->3)-heptosyl-(1->5)-kdo2-lipidA)
   ADP-L-glycero-D-manno-heptose + Glucosyl-heptosyl-heptosyl-kdo2-lipidA => ADP + H+ + Heptosyl-glucosyl-heptosyl-heptosyl-kdo2-lipidA  (cytosol)

19. Geobacter metallireucens modelified lipid A transport via ABC system (periplasm)
   ATP [cytosol] + H2O [cytosol] + Heptosyl-glucosyl-heptosyl-heptosyl-kdo2-lipidA [cytosol] => ADP [cytosol] + H+ [cytosol] + Phosphate [cytosol] + Heptosyl-glucosyl-heptosyl-heptosyl-kdo2-lipidA [periplasm]
   Genes: WP_062461090.1

20. 4-amino-4-deoxy-L-arabinotransferase (LPS lipid A modification, periplasmic face of membrane))
   Undecaprenyl phosphate-4-amino-4-deoxy-L-arabinose + Heptosyl-glucosyl-heptosyl-heptosyl-kdo2-lipidA => Undecaprenyl phosphate + 4-Amino-4-deoxy-L-arabinose modified core oligosaccharide lipid A (G. metallireducens, variant 1)  (periplasm)
   Genes: WP_062462377.1

21. G. metallireducens core lipid A transport via ABC system (periplasm to extracellular)
   ATP [cytosol] + H2O [cytosol] + 4-Amino-4-deoxy-L-arabinose modified core oligosaccharide lipid A (G. metallireducens, variant 1) [periplasm] => ADP [cytosol] + H+ [cytosol] + Phosphate [cytosol] + 4-Amino-4-deoxy-L-arabinose modified core oligosaccharide lipid A (G. metallireducens, variant 1) [extracellular space]

22. Undecaprenyl phosphate transport (cytoplasm to periplasm)
   Undecaprenyl phosphate [periplasm] => Undecaprenyl phosphate [cytosol]

23. Undecaprenyl phosphate-L-Ara4FN transferase
   Undecaprenyl phosphate + Uridine 5''-diphospho-{beta}-4-deoxy-4-formamido-L-arabinose => Undecaprenyl phosphate-4-amino-4-formyl-L-arabinose + UDP  (cytosol)
   Genes: WP_062457103.1 or WP_062462398.1

24. Undecaprenyl phosphate-L-Ara4FN formylase
   H2O + Undecaprenyl phosphate-4-amino-4-formyl-L-arabinose => Formate + Undecaprenyl phosphate-4-amino-4-deoxy-L-arabinose  (cytosol)
   Genes: WP_062457109.1

25. Transport (cytoplasm to periplasm)
   Undecaprenyl phosphate-4-amino-4-deoxy-L-arabinose [cytosol] => Undecaprenyl phosphate-4-amino-4-deoxy-L-arabinose [periplasm]
   Genes: WP_006074394.1 and WP_062457116.1

26. 4-amino-4-deoxy-L-arabinotransferase (LPS lipid A modification, periplasmic face of membrane))
   Core oligosaccharide lipid A + Undecaprenyl phosphate-4-amino-4-deoxy-L-arabinose => 4-Amino-4-deoxy-L-arabinose modified core oligosaccharide lipid A + Undecaprenyl phosphate  (periplasm)
   Genes: WP_062457112.1

27. Arabinose modified core oligosaccharide lipid A transport via ABC system (periplasm to extracellular)
   ATP [cytosol] + H2O [cytosol] + 4-Amino-4-deoxy-L-arabinose modified core oligosaccharide lipid A [periplasm] => ADP [cytosol] + H+ [cytosol] + Phosphate [cytosol] + 4-Amino-4-deoxy-L-arabinose modified core oligosaccharide lipid A [extracellular space]
   Genes: lptG and lptB and WP_038228895.1 and WP_038228897.1 and WP_062463484.1

28. LPS heptose kinase I (LPS core synthesis)
   ATP + Heptosyl-heptosyl-kdo2-lipidA => ADP + H+ + Phospho-heptosyl-heptosyl-kdo2-lipidA  (cytosol)

29. Heptosyltransferase III (LPS core synthesis)
   ADP-L-glycero-D-manno-heptose + Phospho-heptosyl-heptosyl-kdo2-lipidA => ADP + H+ + Heptosyl-phospho-heptosyl-heptosyl-kdo2-lipidA  (cytosol)
   Genes: WP_062462380.1

30. LPS heptose kinase II (LPS core synthesis)
   ATP + Heptosyl-phospho-heptosyl-heptosyl-kdo2-lipidA => ADP + H+ + Phospho-heptosyl-phospho-heptosyl-heptosyl-kdo2-lipidA  (cytosol)

31. 3-deoxy-D-manno-octulosonic acid transferase III (LPS core biosynthesis)
   CMP-3-deoxy-D-manno-octulosonate + Phospho-heptosyl-phospho-heptosyl-heptosyl-kdo2-lipidA => CMP + H+ + Kdo-phospho-heptosyl-phospho-heptosyl-heptosyl-kdo2-lipidA  (cytosol)

32. Rhamnosyltransferase I (LPS core biosynthesis)
   DTDP-L-rhamnose + Kdo-phospho-heptosyl-phospho-heptosyl-heptosyl-kdo2-lipidA => DTDP + H+ + Inner core oligosaccharide lipid A (E coli)  (cytosol)

33. Glucosyltransferase I (LPS core synthesis)
   Inner core oligosaccharide lipid A (E coli) + UDPglucose => Glucosyl-inner core oligosaccharide lipid A + H+ + UDP  (cytosol)

34. Galactosyltransferase I (LPS core synthesis)
   Glucosyl-inner core oligosaccharide lipid A + UDPglucose => Galactosyl-glucosyl-inner core oligosaccharide lipid A + H+ + UDP  (cytosol)
   Genes: WP_062462537.1

35. Glucosyltransferase II (LPS core synthesis)
   Galactosyl-glucosyl-inner core oligosaccharide lipid A + UDPglucose => Glucosyl-galactosyl-glucosyl-inner core oligosaccharide lipid A + H+ + UDP  (cytosol)

36. Glucosyltransferase III (LPS core synthesis)
   Glucosyl-galactosyl-glucosyl-inner core oligosaccharide lipid A + UDPglucose => Glucosyl-glucosyl-galactosyl-glucosyl-inner core oligosaccharide lipid A + H+ + UDP  (cytosol)

37. Heptosyltransferase IV (LPS core synthesis), EC 2.4.1.56
   ADP-L-glycero-D-manno-heptose + Glucosyl-glucosyl-galactosyl-glucosyl-inner core oligosaccharide lipid A => ADP + Core oligosaccharide lipid A + H+  (cytosol)
   Genes: WP_062462406.1

38. Core oligosaccharide lipid A transport via ABC system (periplasm)
   ATP [cytosol] + Core oligosaccharide lipid A [cytosol] + H2O [cytosol] => ADP [cytosol] + H+ [cytosol] + Phosphate [cytosol] + Core oligosaccharide lipid A [periplasm]
   Genes: WP_038229578.1

39. Core oligosaccharide lipid A transport via ABC system (periplasm to extracellular)
   ATP [cytosol] + H2O [cytosol] + Core oligosaccharide lipid A [periplasm] => ADP [cytosol] + H+ [cytosol] + Phosphate [cytosol] + Core oligosaccharide lipid A [extracellular space]
   Genes: lptG and lptB and WP_038228895.1 and WP_038228897.1 and WP_062463484.1

40. Lipid A transport via ABC system (periplasm)
   ATP [cytosol] + H2O [cytosol] + KDO(2)-lipid (A) [cytosol] => ADP [cytosol] + H+ [cytosol] + Phosphate [cytosol] + KDO(2)-lipid (A) [periplasm]
   Genes: WP_038229578.1 or WP_062461090.1

41. Lipid A transport via ABC system (periplasm to extracellular)
   ATP [cytosol] + H2O [cytosol] + KDO(2)-lipid (A) [periplasm] => ADP [cytosol] + H+ [cytosol] + Phosphate [cytosol] + KDO(2)-lipid (A) [extracellular space]
   Genes: lptG and lptB and WP_038228895.1 and WP_038228897.1 and WP_062463484.1

42. Endotoxin Synthesis (palmitoleoyl ACP)
   Cis-hexadec-9-enoyl-[acyl-carrier protein] (n-C16:1) + KDO(2)-lipid IV(A) => Acyl carrier protein + KDO(2)-lipid IV(A) with palmitoleoyl  (cytosol)
   Genes: WP_062458446.1

43. Endotoxin Synthesis (myristoyl transferase)
   KDO(2)-lipid IV(A) with palmitoleoyl + Myristoyl-ACP (n-C14:0ACP) => Acyl carrier protein + Cold adapted KDO(2)-lipid (A)  (cytosol)
   Genes: lpxM

44. Lipid (cold) A transport via ABC system (periplasm)
   ATP [cytosol] + H2O [cytosol] + Cold adapted KDO(2)-lipid (A) [cytosol] => ADP [cytosol] + H+ [cytosol] + Phosphate [cytosol] + Cold adapted KDO(2)-lipid (A) [periplasm]
   Genes: WP_038229578.1

45. Cold lipid A transport via ABC system (periplasm to extracellular)
   ATP [cytosol] + H2O [cytosol] + Cold adapted KDO(2)-lipid (A) [periplasm] => ADP [cytosol] + H+ [cytosol] + Phosphate [cytosol] + Cold adapted KDO(2)-lipid (A) [extracellular space]
   Genes: lptG and lptB and WP_038228895.1 and WP_038228897.1 and WP_062463484.1

46. Sedoheptulose 7-phosphate isomerase, EC 5.3.1.28
   Sedoheptulose 7-phosphate => D-Glycero-D-manno-heptose 7-phosphate  (cytosol)
   Genes: HOP38_RS13850 or lpcA or WP_031494667.1

47. D-glycero-D-manno-heptose 7-phosphate kinase
   ATP + D-Glycero-D-manno-heptose 7-phosphate => ADP + D-Glycero-D-manno-heptose 1,7-bisphosphate + H+  (cytosol)
   Genes: WP_038224335.1

48. D-glycero-D-manno-heptose 1,7-bisphosphate phosphatase
   D-Glycero-D-manno-heptose 1,7-bisphosphate + H2O => D-Glycero-D-manno-heptose 1-phosphate + Phosphate  (cytosol)
   Genes: WP_062456956.1

49. D-glycero-D-manno-hepose 1-phosphate adenyltransferase, EC 2.7.7.70
   ATP + D-Glycero-D-manno-heptose 1-phosphate + H+ => ADP-D-glycero-D-manno-heptose + Diphosphate  (cytosol)
   Genes: WP_038224335.1

50. ADP-D-glycero-D-manno-heptose epimerase, EC 5.1.3.20
   ADP-D-glycero-D-manno-heptose => ADP-L-glycero-D-manno-heptose  (cytosol)
   Genes: WP_062462415.1

51. UDP-glucuronate C-4'' decarboxylase, EC 1.1.1.305
   NAD+ + UDP-D-glucuronate => CO2 + NADH + UDP-4-keto-pyranose  (cytosol)
   Genes: WP_062457106.1

52. UDP-4''-ketopentose:UDP-4-amino-4-deoxy-L-arabinose aminotransferase, EC 2.6.1.87
   L-Glutamate + UDP-4-keto-pyranose <=> 2-Oxoglutarate + Uridine 5''-diphospho-{beta}-4-deoxy-4-amino-L-arabinose  (cytosol)
   Genes: WP_062457100.1

53. UDP-L-Ara4N formyltransferase, EC 2.1.2.13
   10-Formyltetrahydrofolate + Uridine 5''-diphospho-{beta}-4-deoxy-4-amino-L-arabinose => H+ + 5,6,7,8-Tetrahydrofolate + Uridine 5''-diphospho-{beta}-4-deoxy-4-formamido-L-arabinose  (cytosol)
   Genes: WP_062457106.1

Subsystem: Lipopolysaccharide Biosynthesis / Recycling